Metabolism of xenobiotics by cytochrome P450 in Homo sapiens (part 2 of 2)
Subsystem of ecModel_batch (SysBioChalmers/EnzymeConstrained_humanModels), a genome-scale metabolic model of Homo sapiens. It holds 273 reactions and 37 genes.

- 2.0276e-07 prot_P78417 [extracellular] + pmet_HMR_7084 [cytosol] -> 1-nitro-7-glutathionyl-8-hydroxy-7,8-dihydronaphthalene [cytosol]. (No7), encoded by GSTO1.
- 2.0276e-07 prot_Q03013 [extracellular] + pmet_HMR_7084 [cytosol] -> 1-nitro-7-glutathionyl-8-hydroxy-7,8-dihydronaphthalene [cytosol]. (No8), encoded by GSTM4.
- 2.0276e-07 prot_O15217 [extracellular] + pmet_HMR_7084 [cytosol] -> 1-nitro-7-glutathionyl-8-hydroxy-7,8-dihydronaphthalene [cytosol]. (No9), encoded by GSTA4.
- 2.0276e-07 prot_Q9Y2Q3 [extracellular] + pmet_HMR_7084 [cytosol] -> 1-nitro-7-glutathionyl-8-hydroxy-7,8-dihydronaphthalene [cytosol]. (No10), encoded by GSTK1.
- 2.0276e-07 prot_P28161 [extracellular] + pmet_HMR_7084 [cytosol] -> 1-nitro-7-glutathionyl-8-hydroxy-7,8-dihydronaphthalene [cytosol]. (No11), encoded by GSTM2.
- 2,2-dichloroacetaldehyde + GSH + H+ -> pmet_HMR_7089 in the cytosol. (arm), encoded by MGST1 or GSTO2 or GSTP1 or MGST2 or GSTT2 or GSTM3 or MGST3 or GSTO1 or GSTM4 or GSTA4 or GSTK1 or GSTM2.
- 2.0276e-07 prot_P10620 [extracellular] + pmet_HMR_7089 [cytosol] -> S-(2,2-dichloro-1-hydroxy)ethyl glutathione [cytosol]. (No1), encoded by MGST1.
- 2.0276e-07 prot_Q9H4Y5 [extracellular] + pmet_HMR_7089 [cytosol] -> S-(2,2-dichloro-1-hydroxy)ethyl glutathione [cytosol]. (No2), encoded by GSTO2.
- 2.0276e-07 prot_P09211 [extracellular] + pmet_HMR_7089 [cytosol] -> S-(2,2-dichloro-1-hydroxy)ethyl glutathione [cytosol]. (No3), encoded by GSTP1.
- 2.0276e-07 prot_Q99735 [extracellular] + pmet_HMR_7089 [cytosol] -> S-(2,2-dichloro-1-hydroxy)ethyl glutathione [cytosol]. (No4), encoded by MGST2.
- 2.0276e-07 prot_P21266 [extracellular] + pmet_HMR_7089 [cytosol] -> S-(2,2-dichloro-1-hydroxy)ethyl glutathione [cytosol]. (No5), encoded by GSTM3.
- 2.0276e-07 prot_O14880 [extracellular] + pmet_HMR_7089 [cytosol] -> S-(2,2-dichloro-1-hydroxy)ethyl glutathione [cytosol]. (No6), encoded by MGST3.
- 2.0276e-07 prot_P78417 [extracellular] + pmet_HMR_7089 [cytosol] -> S-(2,2-dichloro-1-hydroxy)ethyl glutathione [cytosol]. (No7), encoded by GSTO1.
- 2.0276e-07 prot_Q03013 [extracellular] + pmet_HMR_7089 [cytosol] -> S-(2,2-dichloro-1-hydroxy)ethyl glutathione [cytosol]. (No8), encoded by GSTM4.
- 2.0276e-07 prot_O15217 [extracellular] + pmet_HMR_7089 [cytosol] -> S-(2,2-dichloro-1-hydroxy)ethyl glutathione [cytosol]. (No9), encoded by GSTA4.
- 2.0276e-07 prot_Q9Y2Q3 [extracellular] + pmet_HMR_7089 [cytosol] -> S-(2,2-dichloro-1-hydroxy)ethyl glutathione [cytosol]. (No10), encoded by GSTK1.
- 2.0276e-07 prot_P28161 [extracellular] + pmet_HMR_7089 [cytosol] -> S-(2,2-dichloro-1-hydroxy)ethyl glutathione [cytosol]. (No11), encoded by GSTM2.
- 2-bromoacetaldehyde + GSH -> pmet_HMR_7100 in the cytosol. (arm), encoded by MGST1 or GSTO2 or GSTP1 or MGST2 or GSTT2 or GSTM3 or MGST3 or GSTO1 or GSTM4 or GSTA4 or GSTK1 or GSTM2.
- 2.0276e-07 prot_P10620 [extracellular] + pmet_HMR_7100 [cytosol] -> 2 H+ [cytosol] + hydrobromic acid [cytosol] + S-(formylmethyl)glutathione [cytosol]. (No1), encoded by MGST1.
- 2.0276e-07 prot_Q9H4Y5 [extracellular] + pmet_HMR_7100 [cytosol] -> 2 H+ [cytosol] + hydrobromic acid [cytosol] + S-(formylmethyl)glutathione [cytosol]. (No2), encoded by GSTO2.
- 2.0276e-07 prot_P09211 [extracellular] + pmet_HMR_7100 [cytosol] -> 2 H+ [cytosol] + hydrobromic acid [cytosol] + S-(formylmethyl)glutathione [cytosol]. (No3), encoded by GSTP1.
- 2.0276e-07 prot_Q99735 [extracellular] + pmet_HMR_7100 [cytosol] -> 2 H+ [cytosol] + hydrobromic acid [cytosol] + S-(formylmethyl)glutathione [cytosol]. (No4), encoded by MGST2.
- 2.0276e-07 prot_P21266 [extracellular] + pmet_HMR_7100 [cytosol] -> 2 H+ [cytosol] + hydrobromic acid [cytosol] + S-(formylmethyl)glutathione [cytosol]. (No5), encoded by GSTM3.
- 2.0276e-07 prot_O14880 [extracellular] + pmet_HMR_7100 [cytosol] -> 2 H+ [cytosol] + hydrobromic acid [cytosol] + S-(formylmethyl)glutathione [cytosol]. (No6), encoded by MGST3.
- 2.0276e-07 prot_P78417 [extracellular] + pmet_HMR_7100 [cytosol] -> 2 H+ [cytosol] + hydrobromic acid [cytosol] + S-(formylmethyl)glutathione [cytosol]. (No7), encoded by GSTO1.
- 2.0276e-07 prot_Q03013 [extracellular] + pmet_HMR_7100 [cytosol] -> 2 H+ [cytosol] + hydrobromic acid [cytosol] + S-(formylmethyl)glutathione [cytosol]. (No8), encoded by GSTM4.
- 2.0276e-07 prot_O15217 [extracellular] + pmet_HMR_7100 [cytosol] -> 2 H+ [cytosol] + hydrobromic acid [cytosol] + S-(formylmethyl)glutathione [cytosol]. (No9), encoded by GSTA4.
- 2.0276e-07 prot_Q9Y2Q3 [extracellular] + pmet_HMR_7100 [cytosol] -> 2 H+ [cytosol] + hydrobromic acid [cytosol] + S-(formylmethyl)glutathione [cytosol]. (No10), encoded by GSTK1.
- 2.0276e-07 prot_P28161 [extracellular] + pmet_HMR_7100 [cytosol] -> 2 H+ [cytosol] + hydrobromic acid [cytosol] + S-(formylmethyl)glutathione [cytosol]. (No11), encoded by GSTM2.
- 1,2-dibromoethane + GSH -> pmet_HMR_7103 in the cytosol. (arm), encoded by MGST1 or GSTO2 or GSTP1 or MGST2 or GSTT2 or GSTT2B or GSTM3 or MGST3 or GSTO1 or GSTM4 or GSTA4 or GSTK1 or GSTM2.
- 2.0276e-07 prot_P10620 [extracellular] + pmet_HMR_7103 [cytosol] -> glutathione episulfonium ion [cytosol] + 2 H+ [cytosol] + 2 hydrobromic acid [cytosol]. (No1), encoded by MGST1.
- 2.0276e-07 prot_Q9H4Y5 [extracellular] + pmet_HMR_7103 [cytosol] -> glutathione episulfonium ion [cytosol] + 2 H+ [cytosol] + 2 hydrobromic acid [cytosol]. (No2), encoded by GSTO2.
- 2.0276e-07 prot_P09211 [extracellular] + pmet_HMR_7103 [cytosol] -> glutathione episulfonium ion [cytosol] + 2 H+ [cytosol] + 2 hydrobromic acid [cytosol]. (No3), encoded by GSTP1.
- 2.0276e-07 prot_Q99735 [extracellular] + pmet_HMR_7103 [cytosol] -> glutathione episulfonium ion [cytosol] + 2 H+ [cytosol] + 2 hydrobromic acid [cytosol]. (No4), encoded by MGST2.
- 2.0276e-07 prot_P0CG30 [extracellular] + pmet_HMR_7103 [cytosol] -> glutathione episulfonium ion [cytosol] + 2 H+ [cytosol] + 2 hydrobromic acid [cytosol]. (No5), encoded by GSTT2B.
- 2.0276e-07 prot_P21266 [extracellular] + pmet_HMR_7103 [cytosol] -> glutathione episulfonium ion [cytosol] + 2 H+ [cytosol] + 2 hydrobromic acid [cytosol]. (No6), encoded by GSTM3.
- 2.0276e-07 prot_O14880 [extracellular] + pmet_HMR_7103 [cytosol] -> glutathione episulfonium ion [cytosol] + 2 H+ [cytosol] + 2 hydrobromic acid [cytosol]. (No7), encoded by MGST3.
- 2.0276e-07 prot_P78417 [extracellular] + pmet_HMR_7103 [cytosol] -> glutathione episulfonium ion [cytosol] + 2 H+ [cytosol] + 2 hydrobromic acid [cytosol]. (No8), encoded by GSTO1.
- 2.0276e-07 prot_Q03013 [extracellular] + pmet_HMR_7103 [cytosol] -> glutathione episulfonium ion [cytosol] + 2 H+ [cytosol] + 2 hydrobromic acid [cytosol]. (No9), encoded by GSTM4.
- 2.0276e-07 prot_O15217 [extracellular] + pmet_HMR_7103 [cytosol] -> glutathione episulfonium ion [cytosol] + 2 H+ [cytosol] + 2 hydrobromic acid [cytosol]. (No10), encoded by GSTA4.
- 2.0276e-07 prot_Q9Y2Q3 [extracellular] + pmet_HMR_7103 [cytosol] -> glutathione episulfonium ion [cytosol] + 2 H+ [cytosol] + 2 hydrobromic acid [cytosol]. (No11), encoded by GSTK1.
- 2.0276e-07 prot_P28161 [extracellular] + pmet_HMR_7103 [cytosol] -> glutathione episulfonium ion [cytosol] + 2 H+ [cytosol] + 2 hydrobromic acid [cytosol]. (No12), encoded by GSTM2.
- 2.8935e-08 prot_Q9H4Y5 [extracellular] + pmet_HMR_6995 [cytosol] -> benzo[a]pyrene-4,5-oxide [cytosol] + GSH [cytosol] + H+ [cytosol]. (No2), encoded by GSTO2.
- 2.8935e-08 prot_P09211 [extracellular] + pmet_HMR_6995 [cytosol] -> benzo[a]pyrene-4,5-oxide [cytosol] + GSH [cytosol] + H+ [cytosol]. (No3), encoded by GSTP1.
- 2.8935e-08 prot_Q99735 [extracellular] + pmet_HMR_6995 [cytosol] -> benzo[a]pyrene-4,5-oxide [cytosol] + GSH [cytosol] + H+ [cytosol]. (No4), encoded by MGST2.
- 2.8935e-08 prot_P21266 [extracellular] + pmet_HMR_6995 [cytosol] -> benzo[a]pyrene-4,5-oxide [cytosol] + GSH [cytosol] + H+ [cytosol]. (No5), encoded by GSTM3.
- 2.8935e-08 prot_O14880 [extracellular] + pmet_HMR_6995 [cytosol] -> benzo[a]pyrene-4,5-oxide [cytosol] + GSH [cytosol] + H+ [cytosol]. (No6), encoded by MGST3.
- 2.8935e-08 prot_P78417 [extracellular] + pmet_HMR_6995 [cytosol] -> benzo[a]pyrene-4,5-oxide [cytosol] + GSH [cytosol] + H+ [cytosol]. (No7), encoded by GSTO1.
- 2.8935e-08 prot_Q03013 [extracellular] + pmet_HMR_6995 [cytosol] -> benzo[a]pyrene-4,5-oxide [cytosol] + GSH [cytosol] + H+ [cytosol]. (No8), encoded by GSTM4.
- 2.8935e-08 prot_O15217 [extracellular] + pmet_HMR_6995 [cytosol] -> benzo[a]pyrene-4,5-oxide [cytosol] + GSH [cytosol] + H+ [cytosol]. (No9), encoded by GSTA4.
- 2.8935e-08 prot_Q9Y2Q3 [extracellular] + pmet_HMR_6995 [cytosol] -> benzo[a]pyrene-4,5-oxide [cytosol] + GSH [cytosol] + H+ [cytosol]. (No10), encoded by GSTK1.
- 2.8935e-08 prot_P28161 [extracellular] + pmet_HMR_6995 [cytosol] -> benzo[a]pyrene-4,5-oxide [cytosol] + GSH [cytosol] + H+ [cytosol]. (No11), encoded by GSTM2.
- 2.0276e-07 prot_Q9H4Y5 [extracellular] + pmet_HMR_6995_REV [cytosol] -> 4,5-dihydro-4-hydroxy-5-S-glutathionyl-benzo[a]pyrene [cytosol]. (reversible) (No2), encoded by GSTO2.
- 2.0276e-07 prot_P09211 [extracellular] + pmet_HMR_6995_REV [cytosol] -> 4,5-dihydro-4-hydroxy-5-S-glutathionyl-benzo[a]pyrene [cytosol]. (reversible) (No3), encoded by GSTP1.
- 2.0276e-07 prot_Q99735 [extracellular] + pmet_HMR_6995_REV [cytosol] -> 4,5-dihydro-4-hydroxy-5-S-glutathionyl-benzo[a]pyrene [cytosol]. (reversible) (No4), encoded by MGST2.
- 2.0276e-07 prot_P21266 [extracellular] + pmet_HMR_6995_REV [cytosol] -> 4,5-dihydro-4-hydroxy-5-S-glutathionyl-benzo[a]pyrene [cytosol]. (reversible) (No5), encoded by GSTM3.
- 2.0276e-07 prot_O14880 [extracellular] + pmet_HMR_6995_REV [cytosol] -> 4,5-dihydro-4-hydroxy-5-S-glutathionyl-benzo[a]pyrene [cytosol]. (reversible) (No6), encoded by MGST3.
- 2.0276e-07 prot_P78417 [extracellular] + pmet_HMR_6995_REV [cytosol] -> 4,5-dihydro-4-hydroxy-5-S-glutathionyl-benzo[a]pyrene [cytosol]. (reversible) (No7), encoded by GSTO1.
- 2.0276e-07 prot_Q03013 [extracellular] + pmet_HMR_6995_REV [cytosol] -> 4,5-dihydro-4-hydroxy-5-S-glutathionyl-benzo[a]pyrene [cytosol]. (reversible) (No8), encoded by GSTM4.
- 2.0276e-07 prot_O15217 [extracellular] + pmet_HMR_6995_REV [cytosol] -> 4,5-dihydro-4-hydroxy-5-S-glutathionyl-benzo[a]pyrene [cytosol]. (reversible) (No9), encoded by GSTA4.
- 2.0276e-07 prot_Q9Y2Q3 [extracellular] + pmet_HMR_6995_REV [cytosol] -> 4,5-dihydro-4-hydroxy-5-S-glutathionyl-benzo[a]pyrene [cytosol]. (reversible) (No10), encoded by GSTK1.
- 2.0276e-07 prot_P28161 [extracellular] + pmet_HMR_6995_REV [cytosol] -> 4,5-dihydro-4-hydroxy-5-S-glutathionyl-benzo[a]pyrene [cytosol]. (reversible) (No11), encoded by GSTM2.
- H+ [cytosol] + NADPH [cytosol] + naphthalene [cytosol] + O2 [cytosol] + 2.1786e-05 prot_Q16678 [extracellular] -> (1R,2S)-naphthalene 1,2-oxide [cytosol] + H2O [cytosol] + NADP+ [cytosol]. (No1), encoded by CYP1B1.
- (1R,2S)-naphthalene 1,2-oxide [cytosol] + H2O [cytosol] + 0.00020745 prot_P07099 [extracellular] -> 1,2-dihydronaphthalene-1,2-diol [cytosol]. (No1), encoded by EPHX1.
- 1,2-dihydronaphthalene-1,2-diol + NADP+ -> pmet_HMR_7005 in the cytosol. (arm), encoded by AKR1C2 or AKR1C1 or AKR1C3.
- 1.1067e-06 prot_P52895 [extracellular] + pmet_HMR_7005 [cytosol] -> H+ [cytosol] + NADPH [cytosol] + naphthalene-1,2-diol [cytosol]. (No1), encoded by AKR1C2.
- 0.00018275 prot_Q04828 [extracellular] + pmet_HMR_7005 [cytosol] -> H+ [cytosol] + NADPH [cytosol] + naphthalene-1,2-diol [cytosol]. (No2), encoded by AKR1C1.
- 1.1067e-06 prot_P42330 [extracellular] + pmet_HMR_7005 [cytosol] -> H+ [cytosol] + NADPH [cytosol] + naphthalene-1,2-diol [cytosol]. (No3), encoded by AKR1C3.
- H+ [cytosol] + NADPH [cytosol] + naphthalene [cytosol] + O2 [cytosol] + 2.1786e-05 prot_Q16678 [extracellular] -> (1S,2R)-naphthalene 1,2-oxide [cytosol] + H2O [cytosol] + NADP+ [cytosol]. (No1), encoded by CYP1B1.
- (1S,2R)-naphthalene 1,2-oxide [cytosol] + H2O [cytosol] + 0.00020745 prot_P07099 [extracellular] -> 1,2-dihydronaphthalene-1,2-diol [cytosol]. (No1), encoded by EPHX1.
- aflatoxin B1 [cytosol] + H+ [cytosol] + NADPH [cytosol] + O2 [cytosol] + 2.1786e-05 prot_Q16678 [extracellular] -> aflatoxin Q1 [cytosol] + H2O [cytosol] + NADP+ [cytosol]. (No1), encoded by CYP1B1.
- aflatoxin B1 [cytosol] + H+ [cytosol] + NADPH [cytosol] + O2 [cytosol] + 2.1786e-05 prot_Q16678 [extracellular] -> aflatoxin B1-exo-8,9-epoxide [cytosol] + H2O [cytosol] + NADP+ [cytosol]. (No1), encoded by CYP1B1.
- aflatoxin B1-exo-8,9-epoxide [cytosol] + H2O [cytosol] + 0.00020745 prot_P07099 [extracellular] -> aflatoxin B1 diol [cytosol]. (No1), encoded by EPHX1.
- aflatoxin B1 diol -> aflatoxin B1 dialdehyde + H+ in the cytosol. HMR_7024, no gene assigned.
- aflatoxin B1 dialdehyde [cytosol] + 2 H+ [cytosol] + 3.858e-09 prot_O43488 [extracellular] -> 1,2,3,4-tetrahydro-alpha,7-dihydroxy-beta-(hydroxymethyl)-9-methoxy-3,4-dioxocyclopenta[c][1]benzopyran-6-propanal [cytosol]. (No1), encoded by AKR7A2.
- 1,2,3,4-tetrahydro-alpha,7-dihydroxy-beta-(hydroxymethyl)-9-methoxy-3,4-dioxocyclopenta[c][1]benzopyran-6-propanal [cytosol] + 3 H+ [cytosol] + 3.858e-09 prot_O43488 [extracellular] -> 6-[2,3-dihydroxy-1-(hydroxymethyl)propyl]-1,2-dihydro-7-hydroxy-9-methoxy-cyclopenta[c][1]benzopyran-3,4-dione [cytosol]. (No1), encoded by AKR7A2.
- aflatoxin B1 dialdehyde [cytosol] + 2 H+ [cytosol] + 3.858e-09 prot_O43488 [extracellular] -> alpha-(1,2-dihydroxyethyl)-1,2,3,4-tetrahydro-7-hydroxy-9-methoxy-3,4-dioxocyclopenta[c][1]benzopyran-6-acetaldehyde [cytosol]. (No1), encoded by AKR7A2.
- alpha-(1,2-dihydroxyethyl)-1,2,3,4-tetrahydro-7-hydroxy-9-methoxy-3,4-dioxocyclopenta[c][1]benzopyran-6-acetaldehyde [cytosol] + 3 H+ [cytosol] + 3.858e-09 prot_O43488 [extracellular] -> 6-[2,3-dihydroxy-1-(hydroxymethyl)propyl]-1,2-dihydro-7-hydroxy-9-methoxy-cyclopenta[c][1]benzopyran-3,4-dione [cytosol]. (No1), encoded by AKR7A2.
- H+ [cytosol] + NADPH [cytosol] + O2 [cytosol] + trichloroethene [cytosol] + 2.1786e-05 prot_Q16678 [extracellular] -> H2O [cytosol] + NADP+ [cytosol] + TAG epoxide [cytosol]. (No1), encoded by CYP1B1.
- H+ [cytosol] + NADPH [cytosol] + O2 [cytosol] + trichloroethene [cytosol] + 2.1786e-05 prot_Q16678 [extracellular] -> chloral [cytosol] + H2O [cytosol] + NADP+ [cytosol]. (No1), encoded by CYP1B1.
- chloral + H2O -> chloral hydrate in the cytosol. HMR_7034, no gene assigned.
- chloral hydrate + NAD+ -> pmet_HMR_7035 in the cytosol. (arm), encoded by ALDH3B1 or ALDH3A1 or ALDH1A3.
- 6.132e-06 prot_P43353 [extracellular] + pmet_HMR_7035 [cytosol] -> 2 H+ [cytosol] + NADH [cytosol] + trichloroacetate [cytosol]. (No1), encoded by ALDH3B1.
- 6.132e-06 prot_P30838 [extracellular] + pmet_HMR_7035 [cytosol] -> 2 H+ [cytosol] + NADH [cytosol] + trichloroacetate [cytosol]. (No2), encoded by ALDH3A1.
- 6.132e-06 prot_P47895 [extracellular] + pmet_HMR_7035 [cytosol] -> 2 H+ [cytosol] + NADH [cytosol] + trichloroacetate [cytosol]. (No3), encoded by ALDH1A3.
- chloral hydrate [cytosol] + H+ [cytosol] + NADH [cytosol] + 5.4466e-07 prot_P11766 [extracellular] -> H2O [cytosol] + NAD+ [cytosol] + trichloroethanol [cytosol]. (No1), encoded by ADH5.
- H+ [cytosol] + 2 NADPH [cytosol] + 2 O2 [cytosol] + trichloroethanol [cytosol] + 4.3573e-05 prot_Q16678 [extracellular] -> 3 H2O [cytosol] + 2 NADP+ [cytosol] + trichloroacetate [cytosol]. (No1), encoded by CYP1B1.
- trichloroethanol + UDP-glucuronate -> pmet_HMR_7039 in the cytosol. (arm), encoded by UGT1A6 or UGT1A1.
- 1.9399e-07 prot_P19224 [extracellular] + pmet_HMR_7039 [cytosol] -> H+ [cytosol] + trichloroethanol glucuronide [cytosol] + UDP [cytosol]. (No1), encoded by UGT1A6.
- 1.9399e-07 prot_P22309 [extracellular] + pmet_HMR_7039 [cytosol] -> H+ [cytosol] + trichloroethanol glucuronide [cytosol] + UDP [cytosol]. (No2), encoded by UGT1A1.
- 7,12-dimethylbenz[a]anthracene [cytosol] + H+ [cytosol] + NADPH [cytosol] + O2 [cytosol] + 2.1786e-05 prot_Q16678 [extracellular] -> 1a,11b-dihydro-4,9-dimethylbenz[a]anthra[3,4-b]oxirene [cytosol] + H2O [cytosol] + NADP+ [cytosol]. (No1), encoded by CYP1B1.
- 1a,11b-dihydro-4,9-dimethylbenz[a]anthra[3,4-b]oxirene [cytosol] + H2O [cytosol] + 0.00020745 prot_P07099 [extracellular] -> trans-3,4-dihydro-3,4-dihydroxy-7,12-dimethylbenz[a]anthracene [cytosol]. (No1), encoded by EPHX1.
- H+ [cytosol] + NADPH [cytosol] + O2 [cytosol] + trans-3,4-dihydro-3,4-dihydroxy-7,12-dimethylbenz[a]anthracene [cytosol] + 2.1786e-05 prot_Q16678 [extracellular] -> (1aalpha,2beta,3alpha,11calpha)-1a,2,3,11c-tetrahydro-6,11-dimethylbenzo[6,7]phenanthro[3,4-b]oxirene-2,3-diol [cytosol] + H2O [cytosol] + NADP+ [cytosol]. (No1), encoded by CYP1B1.
- 7,12-dimethylbenz[a]anthracene [cytosol] + H+ [cytosol] + NADPH [cytosol] + O2 [cytosol] + 2.1786e-05 prot_Q16678 [extracellular] -> 7-hydroxymethyl-12-methylbenz[a]anthracene [cytosol] + H2O [cytosol] + NADP+ [cytosol]. (No1), encoded by CYP1B1.
- 7,12-dimethylbenz[a]anthracene [cytosol] + H+ [cytosol] + NADPH [cytosol] + O2 [cytosol] + 2.1786e-05 prot_Q16678 [extracellular] -> 7,12-dimethylbenz[a]anthracene 5,6-oxide [cytosol] + H2O [cytosol] + NADP+ [cytosol]. (No1), encoded by CYP1B1.
- 7,12-dimethylbenz[a]anthracene 5,6-oxide [cytosol] + H2O [cytosol] + 0.00020745 prot_P07099 [extracellular] -> trans-5,6-dihydro-5,6-dihydroxy-7,12-dimethylbenz[a]anthracene [cytosol]. (No1), encoded by EPHX1.
- 4-(n-nitrosomethylamino)-1-(3-pyridyl)-1-butanone + H+ + NADPH -> pmet_HMR_7059 in the cytosol. (arm), encoded by HSD11B1 or AKR1C2 or CBR1 or CBR3 or AKR1C1 or AKR1C3.
- 0.00069444 prot_P28845 [extracellular] + pmet_HMR_7059 [cytosol] -> 4-(methylnitrosamino)-1-(3-pyridyl)-1-butanol [cytosol] + NADP+ [cytosol]. (No1), encoded by HSD11B1.
- 4-(methylnitrosamino)-1-(3-pyridyl)-1-butanol + UDP-glucuronate -> pmet_HMR_7065 in the cytosol. (arm), encoded by UGT1A6 or UGT1A1.
- 1.9399e-07 prot_P19224 [extracellular] + pmet_HMR_7065 [cytosol] -> 4-(methylnitrosamino)-1-(3-pyridyl)-1-butanol glucuronide [cytosol] + UDP [cytosol]. (No1), encoded by UGT1A6.
- 1.9399e-07 prot_P22309 [extracellular] + pmet_HMR_7065 [cytosol] -> 4-(methylnitrosamino)-1-(3-pyridyl)-1-butanol glucuronide [cytosol] + UDP [cytosol]. (No2), encoded by UGT1A1.
- 4-(methylnitrosamino)-1-(3-pyridyl)-1-butanol + UDP-glucuronate -> pmet_HMR_7066 in the cytosol. (arm), encoded by UGT1A6 or UGT1A1.
- 1.9399e-07 prot_P19224 [extracellular] + pmet_HMR_7066 [cytosol] -> NNAL-N-glucuronide [cytosol] + UDP [cytosol]. (No1), encoded by UGT1A6.
- 1.9399e-07 prot_P22309 [extracellular] + pmet_HMR_7066 [cytosol] -> NNAL-N-glucuronide [cytosol] + UDP [cytosol]. (No2), encoded by UGT1A1.
- 0.0036075 prot_P52895 [extracellular] + pmet_HMR_7059 [cytosol] -> 4-(methylnitrosamino)-1-(3-pyridyl)-1-butanol [cytosol] + NADP+ [cytosol]. (No2), encoded by AKR1C2.
- 1.5518e-06 prot_P16152 [extracellular] + pmet_HMR_7059 [cytosol] -> 4-(methylnitrosamino)-1-(3-pyridyl)-1-butanol [cytosol] + NADP+ [cytosol]. (No3), encoded by CBR1.
- 1.5518e-06 prot_O75828 [extracellular] + pmet_HMR_7059 [cytosol] -> 4-(methylnitrosamino)-1-(3-pyridyl)-1-butanol [cytosol] + NADP+ [cytosol]. (No4), encoded by CBR3.
- 0.00019425 prot_Q04828 [extracellular] + pmet_HMR_7059 [cytosol] -> 4-(methylnitrosamino)-1-(3-pyridyl)-1-butanol [cytosol] + NADP+ [cytosol]. (No5), encoded by AKR1C1.
- 0.0036075 prot_P42330 [extracellular] + pmet_HMR_7059 [cytosol] -> 4-(methylnitrosamino)-1-(3-pyridyl)-1-butanol [cytosol] + NADP+ [cytosol]. (No6), encoded by AKR1C3.
- 4-(n-nitrosomethylamino)-1-(3-pyridyl)-1-butanone [cytosol] + H+ [cytosol] + NADPH [cytosol] + O2 [cytosol] + 2.1786e-05 prot_Q16678 [extracellular] -> 4-[(hydroxymethyl)nitrosoamino]-1-(3-pyridinyl)-1-butanone [cytosol] + H2O [cytosol] + NADP+ [cytosol]. (No1), encoded by CYP1B1.
- 1-nitronaphthalene [cytosol] + 2 H+ [cytosol] + NADPH [cytosol] + O2 [cytosol] + 2.1786e-05 prot_Q16678 [extracellular] -> 1-nitronaphthalene-5,6-oxide [cytosol] + H2O [cytosol] + NADP+ [cytosol]. (No1), encoded by CYP1B1.
- 1-nitronaphthalene-5,6-oxide [cytosol] + H2O [cytosol] + 0.00020745 prot_P07099 [extracellular] -> 1-nitro-5,6-dihydroxy-dihydronaphthalene [cytosol]. (No1), encoded by EPHX1.
- 1-nitronaphthalene [cytosol] + 2 H+ [cytosol] + NADPH [cytosol] + O2 [cytosol] + 2.1786e-05 prot_Q16678 [extracellular] -> 1-nitronaphthalene-7,8-oxide [cytosol] + H2O [cytosol] + NADP+ [cytosol]. (No1), encoded by CYP1B1.
- 1,1-dichloroethylene [cytosol] + H+ [cytosol] + NADPH [cytosol] + O2 [cytosol] + 2.1786e-05 prot_Q16678 [extracellular] -> 2,2-dichloroacetaldehyde [cytosol] + H2O [cytosol] + NADP+ [cytosol]. (No1), encoded by CYP1B1.
- 1,2-dibromoethane [cytosol] + NADPH [cytosol] + O2 [cytosol] + 1.177e-05 prot_P05181 [extracellular] -> 2-bromoacetaldehyde [cytosol] + H2O [cytosol] + hydrobromic acid [cytosol] + NADP+ [cytosol]. (No1), encoded by CYP2E1.
- PAPS + PNP -> pmet_HMR_7688 in the cytosol. (arm), encoded by SULT1A1 or SULT1A4 or SULT1A3.
- 0.0022401 prot_P50225 [extracellular] + pmet_HMR_7688 [cytosol] -> 4-nitrophenyl-sulfate [cytosol] + H+ [cytosol] + PAP [cytosol]. (No1), encoded by SULT1A1.
- 0.0022401 prot_P0DMN0 [extracellular] + pmet_HMR_7688 [cytosol] -> 4-nitrophenyl-sulfate [cytosol] + H+ [cytosol] + PAP [cytosol]. (No2), encoded by SULT1A4.
- 0.0022401 prot_P0DMM9 [extracellular] + pmet_HMR_7688 [cytosol] -> 4-nitrophenyl-sulfate [cytosol] + H+ [cytosol] + PAP [cytosol]. (No3), encoded by SULT1A3.
- 4-nitrophenyl-phosphate + H2O -> pmet_HMR_9569 in the extracellular. (arm), encoded by ALDH3B1 or ACP2 or ACP1 or PXYLP1 or ACP6 or ALPP or ALDH1A3.
- 5.2411e-06 prot_P43353 + pmet_HMR_9569 -> Pi + PNP in the extracellular. (No1), encoded by ALDH3B1.
- 1.1574e-06 prot_P11117 + pmet_HMR_9569 -> Pi + PNP in the extracellular. (No2), encoded by ACP2.
- 1.0767e-06 prot_P24666 + pmet_HMR_9569 -> Pi + PNP in the extracellular. (No3), encoded by ACP1.
- 2.8607e-07 prot_Q8TE99 + pmet_HMR_9569 -> Pi + PNP in the extracellular. (No4), encoded by PXYLP1.
- 1.1574e-06 prot_Q9NPH0 + pmet_HMR_9569 -> Pi + PNP in the extracellular. (No5), encoded by ACP6.
- 2.8607e-07 prot_P05187 + pmet_HMR_9569 -> Pi + PNP in the extracellular. (No6), encoded by ALPP.
- 5.2411e-06 prot_P47895 + pmet_HMR_9569 -> Pi + PNP in the extracellular. (No7), encoded by ALDH1A3.
- aflatoxin M1 [cytosol] + H+ [cytosol] + NADPH [cytosol] + O2 [cytosol] + 2.1786e-05 prot_Q16678 [extracellular] -> aflatoxin M1-8,9-epoxide [cytosol] + H2O [cytosol] + NADP+ [cytosol]. (No1), encoded by CYP1B1.
- aflatoxin M1-8,9-epoxide [cytosol] + H2O [cytosol] + NADP+ [cytosol] + 2.2694e-06 prot_Q16678 [extracellular] -> aflatoxin M1 [cytosol] + H+ [cytosol] + NADPH [cytosol] + O2 [cytosol]. (reversible) (No1), encoded by CYP1B1.
- bromobenzene [cytosol] + H+ [cytosol] + NADPH [cytosol] + O2 [cytosol] + 2.1786e-05 prot_Q16678 [extracellular] -> bromobenzene-3,4-oxide [cytosol] + H2O [cytosol] + NADP+ [cytosol]. (No1), encoded by CYP1B1.
- bromobenzene-3,4-oxide [cytosol] + H2O [cytosol] + 0.00020745 prot_P07099 [extracellular] -> bromobenzene-3,4-dihydrodiol [cytosol]. (No1), encoded by EPHX1.
- bromobenzene [cytosol] + H+ [cytosol] + NADPH [cytosol] + O2 [cytosol] + 2.1786e-05 prot_Q16678 [extracellular] -> bromobenzene-2,3-oxide [cytosol] + H2O [cytosol] + NADP+ [cytosol]. (No1), encoded by CYP1B1.
- bromobenzene-2,3-oxide [cytosol] + H2O [cytosol] + NADP+ [cytosol] + 2.2694e-06 prot_Q16678 [extracellular] -> bromobenzene [cytosol] + H+ [cytosol] + NADPH [cytosol] + O2 [cytosol]. (reversible) (No1), encoded by CYP1B1.